Lactobacillus murinus strain EF-1 (Tjmoutinho/Lactobacillus): Geraniol degradation
Organism: Ligilactobacillus murinus
4 reactions and 2 genes.
The model file names no subsystems; reactions are grouped by the subsystem or pathway that their identifiers have in BiGG, VMH, KEGG or MetaCyc, so a group may be only a fragment of its pathway.

- H2O + NAD + Geranial <-> NADH + 2 H+ + Geranic acid in the cytosol. rxn07875 (EC 1.2.1.-, 1.2.1.86), encoded by 1622_._15_._peg_._1917.
- 3-Hydroxy-3-(4-methylpent-3-en-1-yl)glutaryl-CoA <-> Acetate + 7-Methyl-3-oxo-6-octenoyl-CoA in the cytosol. 3-hydroxy-3-(4-methylpent-3-en-1-yl)glutaryl-CoA acetate-lyase (7-methyl-3-oxooct-6-enoyl-CoA-forming) (EC 4.1.3.26, 4.1.3.4), encoded by 1622_._15_._peg_._1486.
- H2O + NAD + (R)-(+)-Citronellal <-> NADH + 2 H+ + Citronellate in the cytosol. rxn07876 (EC 1.2.1.-), encoded by 1622_._15_._peg_._1917.
- H2O + NAD + (S)-(-)-Citronellal <-> NADH + 2 H+ + Citronellate in the cytosol. rxn07885 (EC 1.2.1.-), encoded by 1622_._15_._peg_._1917.

Genes: 1622_._15_._peg_._1917, 1622_._15_._peg_._1486